One subsystem of Path2Models BMID000000141497, a genome-scale metabolic model of Acidithiobacillus ferrooxidans (strain ATCC 23270 / DSM 14882 / NCIB 8455): 22 reactions and 32 genes.
The model assigns no subsystems; reactions are grouped by the KEGG pathway of their KEGG reaction, so a group may be only a fragment of its pathway. Arrows are two-way because the pipeline did not curate directions.

- H2O + L-glutamine zwitterion + 5-phosphoribosyl diphosphate <=> diphosphate(3-) + 5-phosphonato-D-ribosylaminium(1-) + L-glutamate in the intracellular. 5-phosphoribosylamine:diphosphate phospho-alpha-D-ribosyltransferase (glutamate-amidating) (EC 2.4.2.14), encoded by purF or MetaCyc_GH3S_2059_MONOMER.
- H2O + 2 ATP + L-glutamine zwitterion + bicarbonate <=> 2 H(+) + carbamoyl phosphate(2-) + 2 ADP + L-glutamate + phosphate in the intracellular. hydrogen-carbonate:L-glutamine amido-ligase (ADP-forming, carbamate-phosphorylating) (EC 6.3.5.5), encoded by carB or carA or MetaCyc_GH3S_639_MONOMER or MetaCyc_GH3S_640_MONOMER.
- H(+) + N-carbamoyl-L-aspartate(2-) + phosphate <=> carbamoyl phosphate(2-) + L-aspartate(1-) in the intracellular. carbamoyl-phosphate:L-aspartate carbamoyltransferase (EC 2.1.3.2), encoded by AFE_RS14025 or MetaCyc_GH3S_3054_MONOMER.
- H(+) + IMP(2-) + L-aspartate(1-) + GTP <=> 2 H(+) + GDP(2-) + N(6)-(1,2-dicarboxylatoethyl)-AMP(4-) + phosphate in the intracellular. IMP:L-aspartate ligase (GDP-forming) (EC 6.3.4.4), encoded by AFE_RS08740 or MetaCyc_GH3S_1885_MONOMER.
- AMP + fumarate(2-) <=> N(6)-(1,2-dicarboxylatoethyl)-AMP(4-) in the intracellular. N6-(1,2-dicarboxyethyl)AMP AMP-lyase (fumarate-forming) (EC 4.3.2.2), encoded by purB or MetaCyc_GH3S_2351_MONOMER.
- H2O + ATP + L-glutamine zwitterion + L-aspartate(1-) <=> H(+) + diphosphate(3-) + AMP + L-asparagine zwitterion + L-glutamate in the intracellular. L-aspartate:L-glutamine amido-ligase (AMP-forming) (EC 6.3.5.4), encoded by asnB or AFE_RS03455 or gltB or MetaCyc_GH3S_1351_MONOMER.
- H(+) + diphosphate(3-) + AMP + L-asparagine zwitterion <=> NH4(+) + ATP + L-aspartate(1-) in the intracellular. L-aspartate:ammonia ligase (AMP-forming) (EC 6.3.1.1, 6.3.5.4), encoded by asnB or MetaCyc_GH3S_1351_MONOMER.
- H2O + dioxygen + L-aspartate(1-) <=> NH4(+) + hydrogen peroxide + oxaloacetate in the intracellular. L-Aspartic acid:oxygen oxidoreductase (deaminating) (EC 1.4.3.15, 1.4.3.16, 1.4.3.2), encoded by nadB.
- H(+) + L-glutamine zwitterion + ADP + phosphate <=> NH4(+) + ATP + L-glutamate in the intracellular. L-Glutamate:ammonia ligase (ADP-forming) (EC 6.3.1.2), encoded by glnA or MetaCyc_GH3S_466_MONOMER.
- oxaloacetate + L-glutamate <=> 2-oxoglutarate + L-aspartate(1-) in the intracellular. L-Aspartate:2-oxoglutarate aminotransferase (EC 2.6.1.1), encoded by AFE_RS09345 or MetaCyc_GH3S_2017_MONOMER.
- H(+) + 2-oxoglutarate + L-glutamine zwitterion + NADPH <=> NADP(+) + 2 L-glutamate in the intracellular. L-Glutamate:NADP+ oxidoreductase (transaminating) (EC 1.4.1.13), encoded by AFE_RS03455 or gltB or AFE_RS09345 or asnB or MetaCyc_GH3S_729_MONOMER or MetaCyc_GH3S_730_MONOMER.
- H(+) + NADH(2-) + 2-oxoglutarate + L-glutamine zwitterion <=> NAD(+) + 2 L-glutamate in the intracellular. L-glutamate:NAD+ oxidoreductase (transaminating) (EC 1.4.1.14), encoded by AFE_RS03455 or gltB or AFE_RS09345 or asnB.
- L-glutamine zwitterion + beta-D-fructofuranose 6-phosphate(2-) <=> 2-ammonio-2-deoxy-D-glucopyranose 6-phosphate(1-) + L-glutamate in the intracellular. L-glutamine:D-fructose-6-phosphate isomerase (deaminating) (EC 2.6.1.16), encoded by glmS or MetaCyc_GH3S_3195_MONOMER.
- H2O + L-glutamine zwitterion <=> NH4(+) + L-glutamate in the intracellular. L-Glutamine amidohydrolase (EC 1.4.1.13, 1.4.7.1, 3.5.1.2, 3.5.1.38, 4.3.3.6, 6.3.5.4, 6.3.5.5), encoded by glnA or MetaCyc_GH3S_639_MONOMER or MetaCyc_GH3S_640_MONOMER or MetaCyc_GH3S_729_MONOMER or MetaCyc_GH3S_730_MONOMER or MetaCyc_GH3S_1351_MONOMER.
- H2O + NAD(+) + L-glutamate <=> H(+) + NADH(2-) + NH4(+) + 2-oxoglutarate in the intracellular. L-glutamate:NAD+ oxidoreductase (deaminating) (EC 1.4.1.2, 1.4.1.3, 1.4.1.4), encoded by AFE_RS03455 or gltB or AFE_RS09345.
- H2O + NADP(+) + L-glutamate <=> H(+) + NH4(+) + 2-oxoglutarate + NADPH in the intracellular. L-Glutamate:NADP+ oxidoreductase (deaminating) (EC 1.4.1.13, 1.4.1.2, 1.4.1.3, 1.4.1.4), encoded by AFE_RS03455 or gltB or AFE_RS09345 or MetaCyc_GH3S_729_MONOMER or MetaCyc_GH3S_730_MONOMER.
- 4-oxobutanoate + L-glutamate <=> 4-aminobutanoate + 2-oxoglutarate in the intracellular. 4-aminobutanoate:2-oxoglutarate aminotransferase (EC 2.6.1.19), encoded by MetaCyc_GH3S_406_MONOMER.
- NH4(+) + L-aspartate(1-) <=> L-asparagine zwitterion + H2O in the intracellular. L-Asparagine amidohydrolase (EC 3.5.1.1, 3.5.1.38, 3.5.5.4), encoded by asnB.
- 2 H(+) + NADH(2-) + succinate(2-) <=> 4-oxobutanoate + H2O + NAD(+) in the intracellular. Succinate-semialdehyde:NAD+ oxidoreductase (EC 1.2.1.16, 1.2.1.24), encoded by AFE_RS07230.
- 2 H(+) + succinate(2-) + NADPH <=> 4-oxobutanoate + H2O + NADP(+) in the intracellular. Succinate-semialdehyde:NADP+ oxidoreductase (EC 1.2.1.16, 1.2.1.79), encoded by AFE_RS07230 or MetaCyc_GH3S_1542_MONOMER.
- H(+) + diphosphate(3-) + AMP + (N(omega)-L-arginino)succinate(1-) <=> L-citrulline zwitterion + ATP + L-aspartate(1-) in the intracellular. L-Citrulline:L-aspartate ligase (AMP-forming) (EC 6.3.4.5), encoded by AFE_RS01920 or MetaCyc_GH3S_404_MONOMER.
- L-argininium(1+) + fumarate(2-) <=> (N(omega)-L-arginino)succinate(1-) in the intracellular. 2-(Nomega-L-arginino)succinate arginine-lyase (fumarate-forming) (EC 4.3.2.1), encoded by argH or MetaCyc_GH3S_3272_MONOMER.

Genes: purF, MetaCyc_GH3S_2059_MONOMER, purB, MetaCyc_GH3S_2351_MONOMER, AFE_RS08740, MetaCyc_GH3S_1885_MONOMER, carB, carA, MetaCyc_GH3S_639_MONOMER, MetaCyc_GH3S_640_MONOMER, AFE_RS14025, MetaCyc_GH3S_3054_MONOMER, asnB, AFE_RS03455, gltB, MetaCyc_GH3S_1351_MONOMER, nadB, AFE_RS09345, MetaCyc_GH3S_2017_MONOMER, AFE_RS01920, MetaCyc_GH3S_404_MONOMER, argH, MetaCyc_GH3S_3272_MONOMER, AFE_RS07230, MetaCyc_GH3S_1542_MONOMER, MetaCyc_GH3S_729_MONOMER, MetaCyc_GH3S_730_MONOMER, glnA, MetaCyc_GH3S_466_MONOMER, glmS, MetaCyc_GH3S_3195_MONOMER, MetaCyc_GH3S_406_MONOMER

Subsystem: Alanine, aspartate and glutamate metabolism